Methionine Metabolism in an organism or community that the file does not name
Subsystem of SRR9275361.asm1 (Gibbons-Lab/2021_microbiome_course_data), a genome-scale metabolic model of an organism or community that the file does not name. It holds 28 reactions and 20 genes.
The model file names no subsystems; reactions are grouped by the subsystem or pathway that their identifiers have in BiGG, VMH, KEGG or MetaCyc, so a group may be only a fragment of its pathway.

1. Acireductone dioxygenase (ARD_1), EC 1.13.11.54
   1,2-Dihydroxy-5-(methylthio)pent-1-en-3-one + O2 → 4-Methylthio-2-oxobutanoate + Formate + H+  (cytosol)
   Rhea 24504, 24505; KEGG R07364; MetaNetX MNXR95227

2. Methionine transaminase (ARAT), EC 2.6.1.5, 2.6.1.57
   4-Methylthio-2-oxobutanoate + L-Glutamate ⇌ 2-Oxoglutarate + H+ + L-Methionine  (cytosol)
   Genes: k141_46_4
   Rhea 25796, 25797; KEGG R07396; MetaNetX MNXR95923

3. Methionine adenosyltransferase (METAT), EC 2.5.1.6
   ATP + H2O + L-Methionine → S-Adenosyl-L-methionine + Phosphate + Diphosphate  (cytosol)
   Genes: k141_43_47
   Rhea 21080, 21081; KEGG R00177; MetaNetX MNXR101407

4. Cytosine 5 methyltransferase (CYTOM), EC 2.1.1.37
   S-Adenosyl-L-methionine + Cytosine ⇌ 5-Methylcytosine + S-Adenosyl-L-homocysteine + H+  (cytosol)
   Genes: k141_35_79 or k141_7_14
   MetaNetX MNXR97062

5. S-adenosylhomocysteine nucleosidase (AHCYSNS), EC 3.2.2.9
   S-Adenosyl-L-homocysteine + H2O → Adenine + S-Ribosyl-L-homocysteine  (cytosol)
   Genes: k141_59_38 or k141_6_10
   Rhea 17805, 17806; KEGG R00194; MetaNetX MNXR95625

6. S-ribosylhomocysteine cleavage enzyme (RHCCE), EC 4.4.1.21
   S-Ribosyl-L-homocysteine → 4,5-dihydroxy-2,3-pentanedione + L-Homocysteine  (cytosol)
   Genes: k141_6_6
   Rhea 17753, 17754; KEGG R01291; MetaNetX MNXR104026

7. Adenosylhomocysteinase (AHCi), EC 3.3.1.1
   S-Adenosyl-L-homocysteine + H2O ⇌ Adenosine + L-Homocysteine  (cytosol)
   Genes: k141_5_32
   Rhea 21708, 21709; KEGG R00192; MetaNetX MNXR95492

8. Cystathionine beta synthase (CYSTS), EC 4.2.1.22
   L-Homocysteine + L-Serine → L-Cystathionine + H2O  (cytosol)
   Genes: k141_6_2
   Rhea 10112, 10113; KEGG R01290; MetaNetX MNXR97019

9. Cystathionine g lyase (CYSTGL), EC 4.4.1.1
   L-Cystathionine + H2O → 2-Oxobutanoate + L-Cysteine + Ammonium  (cytosol)
   Genes: k141_19_37 or k141_6_3
   Rhea 14005, 14006; KEGG R01001; MetaNetX MNXR97012

10. Metb1 (rev) (METB1), EC 2.5.1.48
   O Acetyl L homoserine + L-Cysteine ⇌ Acetate + L-Cystathionine + H+  (cytosol)
   Genes: k141_19_37
   Rhea 30931, 30932; KEGG R03217; MetaNetX MNXR95637

11. HCYSS2
   Acetate + H+ + L-Homocysteine + Sulfite + Oxidized thioredoxin → O Acetyl L homoserine + Reduced thioredoxin + Thiosulfate  (cytosol)
   Genes: k141_35_116

12. O acetylhomoserine  thiol  lyase (AHSERL), EC 2.5.1.49
   O Acetyl L homoserine + Methanethiol → Acetate + H+ + L-Methionine  (cytosol)
   Genes: k141_35_116
   Rhea 10048, 10049; KEGG R00651; MetaNetX MNXR95634

13. Methionine g lyase (METGL), EC 4.4.1.11
   H2O + L-Methionine → 2-Oxobutanoate + Methanethiol + Ammonium  (cytosol)
   Genes: k141_19_37 or k141_6_3 or k141_83_48
   Rhea 23800, 23801; KEGG R00654; MetaNetX MNXR101474

14. MS_1
   L-Homocysteine + 5 Methyltetrahydropteroyltri L glutamate C25H36N8O12 ⇌ Tetrahydropteroyltri L glutamate C24H34N8O12 + L-Methionine  (cytosol)
   Genes: k141_35_8

15. O acetylhomoserine  thiol  lyase (AHSERL2), EC 2.5.1.49
   O Acetyl L homoserine + Hydrogen sulfide → Acetate + H+ + L-Homocysteine  (cytosol)
   Genes: k141_19_37 or k141_35_116 or k141_6_3
   Rhea 27822, 27823; KEGG R01287; MetaNetX MNXR95631

16. Homocysteine S-methyltransferase (HCYSMT), EC 2.1.1.10
   S-Adenosyl-L-methionine + L-Homocysteine → S-Adenosyl-L-homocysteine + H+ + L-Methionine  (cytosol)
   Genes: k141_48_16
   Rhea 21820, 21821; KEGG R00650; MetaNetX MNXR100577

17. Homocysteine Methyltransferase (HCYSMT2), EC 2.1.1.10
   L-Homocysteine + S-Methyl-L-methionine → H+ + 2 L-Methionine  (cytosol)
   Rhea 26337, 26338; KEGG R11063; MetaNetX MNXR100578

18. Methionine synthase (METS), EC 2.1.1.13
   5-Methyltetrahydrofolate + L-Homocysteine → H+ + L-Methionine + 5,6,7,8-Tetrahydrofolate  (cytosol)
   Genes: k141_8_6
   Rhea 11172, 11173; KEGG R00946; MetaNetX MNXR101481

19. 5 methyltetrahydropteroyltriglutamate homocysteine S methyltransferase (MHPGLUT), EC 2.1.1.14
   L-Homocysteine + 5 Methyltetrahydropteroyltri L glutamate C25H36N8O12 → Tetrahydropteroyltri L glutamate C24H34N8O12 + L-Methionine  (cytosol)
   Genes: k141_8_6
   Rhea 21196, 21197; KEGG R04405; MetaNetX MNXR101555

20. O succinylhomoserine lyase  H2S (SHSL2), EC 2.5.1.-, 2.5.1.48
   Hydrogen sulfide + O-Succinyl-L-homoserine ⇌ L-Homocysteine + Succinate + H+  (cytosol)
   Genes: k141_19_37 or k141_6_3
   Rhea 27826, 27827; KEGG R01288; MetaNetX MNXR104382

21. O-succinylhomoserine lyase (H2S) (SHSL2r), EC 2.5.1.-, 2.5.1.48
   Hydrogen sulfide + O-Succinyl-L-homoserine ⇌ H+ + L-Homocysteine + Succinate  (cytosol)
   Genes: k141_19_37 or k141_35_116
   Rhea 27826, 27827; KEGG R01288; MetaNetX MNXR104382

22. L-methionine-S-oxide reductase (METSOXR1), EC 1.8.4.13, 1.8.4.14
   L-Methionine Sulfoxide + Reduced thioredoxin → H2O + L-Methionine + Oxidized thioredoxin  (cytosol)
   Genes: k141_17_14
   KEGG R02025; MetaNetX MNXR101484

23. L-methionine-R-sulfoxide reductase (METSOXR2), EC 1.8.4.14
   L-methionine-R-sulfoxide + Reduced thioredoxin → H2O + L-Methionine + Oxidized thioredoxin  (cytosol)
   Genes: k141_17_14
   KEGG R07608; MetaNetX MNXR138594

24. Cystathionine b-lyase (CYSTL), EC 4.4.1.8
   L-Cystathionine + H2O → L-Homocysteine + Ammonium + Pyruvate  (cytosol)
   Genes: k141_19_37 or k141_37_33 or k141_57_21
   Rhea 13965, 13966; KEGG R01286; MetaNetX MNXR96469

25. O-succinylhomoserine lyase (L-cysteine) (SHSL1), EC 2.5.1.48
   L-Cysteine + O-Succinyl-L-homoserine → L-Cystathionine + H+ + Succinate  (cytosol)
   Genes: k141_19_37 or k141_35_116 or k141_6_3
   Rhea 20397, 20398; KEGG R03260; MetaNetX MNXR104380

26. Homoserine O trans acetylase (HSERTA), EC 2.3.1.31
   Acetyl-CoA + L-Homoserine → O Acetyl L homoserine + Coenzyme A  (cytosol)
   Genes: k141_35_116 or k141_59_91
   Rhea 13701, 13702; KEGG R01776; MetaNetX MNXR100736

27. Homoserine O-succinyltransferase (HSST), EC 2.3.1.46
   L-Homoserine + Succinyl-CoA → Coenzyme A + O-Succinyl-L-homoserine  (cytosol)
   Genes: k141_59_91
   Rhea 22008, 22009; KEGG R01777; MetaNetX MNXR100741

28. O succinylhomoserine lyase  elimination   reversible (SHSL4r), EC 2.5.1.48, 4.2.99.9
   H2O + O-Succinyl-L-homoserine → 2-Oxobutanoate + H+ + Ammonium + Succinate  (cytosol)
   Genes: k141_19_37 or k141_6_3
   KEGG R00999; MetaNetX MNXR104384